Pentose phosphate pathway in Klebsiella pneumoniae UHKPC01
Subsystem of AGORA2 Klebsiella pneumoniae UHKPC01, a genome-scale metabolic model of Klebsiella pneumoniae UHKPC01, version 2.01. It holds 29 reactions and 60 genes.
Reactions are grouped by the subsystem they have in other AGORA2 strains.

1. Deoxyribokinase (DRBK), EC 2.7.1.15
   ATP + 2-deoxy-D-ribose → 2-deoxy-D-ribose 5-phosphate(2-) + ADP + H+  (cytoplasm)
   Genes: WP_002886941.1 or WP_004153884.1 or HK56_RS06410 or HK56_RS23300 or HK56_RS24105 or HK56_RS25350 or WP_002882537.1

2. 2-Deoxy-D-ribose-5-phosphate acetaldehyde-lyase (DRPAr), EC 4.1.2.4
   2-deoxy-D-ribose 5-phosphate(2-) ⇌ Acetaldehyde + Glyceraldehyde 3-phosphate  (cytoplasm)
   Genes: HK56_RS13535 or HK56_RS23980

3. Transaldolase (TALA), EC 2.2.1.2
   Glyceraldehyde 3-phosphate + Sedoheptulose 7-phosphate ⇌ D-Erythrose 4-phosphate + D-Fructose 6-phosphate  (cytoplasm)
   Genes: 1284811.3.2678_41.peg or 1284811.3.3974_41.peg or 1284811.3.989_41.peg

4. Sedoheptulose 1,7-bisphosphate D-glyceraldehyde-3-phosphate-lyase (FBA3), EC 4.1.2.13
   Sedoheptulose 1,7-bisphosphate ⇌ Dihydroxyacetone phosphate + D-Erythrose 4-phosphate  (cytoplasm)
   Genes: HK56_RS25355 or HK56_RS26485 or HK56_RS01875

5. Transketolase (TKT2), EC 2.2.1.1
   D-Erythrose 4-phosphate + D-xylulose 5-phosphate(2-) ⇌ D-Fructose 6-phosphate + Glyceraldehyde 3-phosphate  (cytoplasm)
   Genes: 1284811.3.1992_44.peg or 1284811.3.1993_43.peg or 1284811.3.3973_42.peg or 1284811.3.525_43.peg or 1284811.3.526_44.peg or 1284811.3.96_42.peg

6. D-xylulose-5-phosphate:thiamin diphosphate glycolaldehydetransferase (TDPGAT)
   H+ + Thiamine diphosphate + D-xylulose 5-phosphate(2-) ⇌ alpha,beta-Dihydroxyethyl-ThDP + Glyceraldehyde 3-phosphate  (cytoplasm)
   Genes: WP_002891360.1

7. Transketolase (TKT1), EC 2.2.1.1
   alpha-D-Ribose 5-phosphate + D-xylulose 5-phosphate(2-) ⇌ Glyceraldehyde 3-phosphate + Sedoheptulose 7-phosphate  (cytoplasm)
   Genes: 1284811.3.1992_44.peg or 1284811.3.1993_43.peg or 1284811.3.3973_42.peg or 1284811.3.525_43.peg or 1284811.3.526_44.peg or 1284811.3.96_42.peg

8. ATPSedoheptulose 7-phosphate 1-phosphotransferase (PFK_3), EC 2.7.1.11
   ATP + Sedoheptulose 7-phosphate → ADP + H+ + Sedoheptulose 1,7-bisphosphate  (cytoplasm)
   Genes: HK56_RS21970 or HK56_RS21815

9. 2-Deoxy-D-Ribose 1-Phosphate 1, 5-Phosphomutase Ec:5.4.2.7 (r0570)
   2-Deoxy-D-ribose 1-phosphate ⇌ 2-deoxy-D-ribose 5-phosphate(2-)  (cytoplasm)
   Genes: HK56_RS13545 or WP_004151380.1 or HK56_RS08510

10. D-Glucono-1,5-lactone lactonohydrolase (G15LACH), EC 3.1.1.17
   Gluconolactone + H2O ⇌ D-gluconate + H+  (cytoplasm)
   Genes: WP_002914112.1

11. gluconate 2-dehydrogenase (acceptor) (AC2DHOR), EC 1.1.99.3
   FAD + D-gluconate → 2-Dehydro-D-gluconate + FADH2  (cytoplasm)
   Genes: HK56_RS13150 or HK56_RS13145 or HK56_RS13155

12. D-gluconate:NAPD oxidoreductase (GLCNOXy), EC 1.1.1.215
   D-gluconate + NADP+ ⇌ 2-Dehydro-D-gluconate + H+ + NADPH  (cytoplasm)
   Genes: WP_002908285.1 or WP_002908287.1

13. Gluconate dehydratase (GLCND), EC 4.2.1.39
   D-gluconate → 2-Dehydro-3-deoxy-D-gluconate + H2O  (cytoplasm)
   Genes: WP_002917960.1

14. gluconokinase (GNK), EC 2.7.1.12
   ATP + D-gluconate → 6-Phospho-D-gluconate + ADP + H+  (cytoplasm)
   Genes: WP_002920775.1 or HK56_RS16685 or HK56_RS16685 or WP_002920775.1

15. 6-phosphogluconate dehydratase (EDD), EC 4.2.1.12
   6-Phospho-D-gluconate → 2-Dehydro-3-deoxy-D-gluconate 6-phosphate + H2O  (cytoplasm)
   Genes: 1284811.3.1717_2.peg

16. 2-dehydro-3-deoxy-phosphogluconate aldolase (EDA), EC 4.1.2.14
   2-Dehydro-3-deoxy-D-gluconate 6-phosphate → Glyceraldehyde 3-phosphate + Pyruvate  (cytoplasm)

17. Phosphogluconate Dehydrogenase (GND), EC 1.1.1.351, 1.1.1.44
   6-Phospho-D-gluconate + NADP+ → CO2 + NADPH + D-ribulose 5-phosphate(2-)  (cytoplasm)
   Genes: 1284811.3.4454_18.peg

18. Ribulose 5-Phosphate 3-Epimerase (RPE), EC 5.1.3.1
   D-ribulose 5-phosphate(2-) ⇌ D-xylulose 5-phosphate(2-)  (cytoplasm)
   Genes: HK56_RS21165 or HK56_RS16460 or HK56_RS23970 or WP_002920259.1

19. Ribose-5-Phosphate Isomerase (RPI), EC 5.3.1.6
   alpha-D-Ribose 5-phosphate ⇌ D-ribulose 5-phosphate(2-)  (cytoplasm)
   Genes: 1284811.3.87_39.peg

20. glucose 6-phosphate dehydrogenase (G6PDH2)
   D-Glucose 6-phosphate + NADP+ → 6-phospho-D-glucono-1,5-lactone + H+ + NADPH  (cytoplasm)
   Genes: HK56_RS18475 or WP_002911427.1

21. 6-Phosphogluconolactonase (PGL), EC 3.1.1.31
   6-phospho-D-glucono-1,5-lactone + H2O → 6-Phospho-D-gluconate + H+  (cytoplasm)
   Genes: 1284811.3.3686_32.peg

22. Glucose dehydrogenase (ubiquinone-8 as acceptor), periplasmatic (GLCDepp)
   D-glucose [periplasm] + H2O [periplasm] + Ubiquinone-8 [cytoplasm] → D-gluconate [periplasm] + H+ [periplasm] + Ubiquinol-8 [cytoplasm]

23. ATP:Sedoheptulose 1-Phosphotransferase (HMR_9800), EC 2.7.1.3
   Sedoheptulose + ATP ⇌ Sedoheptulose 1-phosphate + ADP + H+  (cytoplasm)
   Genes: HK56_RS00050

24. Phosphopentomutase (PPM), EC 5.4.2.-, 5.4.2.2, 5.4.2.7
   alpha-D-Ribose 1-phosphate ⇌ alpha-D-Ribose 5-phosphate  (cytoplasm)
   Genes: HK56_RS13545 or WP_004151380.1 or HK56_RS08510

25. Phosphoribosylpyrophosphate Synthetase (PRPPS), EC 2.7.6.1
   ATP + alpha-D-Ribose 5-phosphate ⇌ AMP + H+ + 5-Phospho-alpha-D-ribose 1-diphosphate  (cytoplasm)
   Genes: HK56_RS25925 or WP_002910407.1 or WP_002915217.1

26. Ribokinase (RBK), EC 2.7.1.15
   ATP + D-ribose → ADP + H+ + alpha-D-Ribose 5-phosphate  (cytoplasm)
   Genes: HK56_RS06410 or WP_004153884.1 or WP_002886941.1 or WP_002882537.1 or HK56_RS24105 or HK56_RS25350 or HK56_RS23300

27. D-Ribulokinase (RBK_D), EC 2.7.1.47
   ATP + D-ribulose → ADP + H+ + D-ribulose 5-phosphate(2-)  (cytoplasm)
   Genes: WP_002912697.1 or HK56_RS13955 or WP_002888368.1 or HK56_RS01865 or HK56_RS01885 or WP_004151131.1

28. L-ribulokinase (L-ribulose) (RBK_L1), EC 2.7.1.16
   ATP + L-Ribulose → ADP + H+ + L-Ribulose 5-phosphate  (cytoplasm)
   Genes: WP_002912697.1 or HK56_RS13955 or WP_002888368.1

29. Xylulokinase (XYLK), EC 2.7.1.17
   ATP + D-xylulose → ADP + H+ + D-xylulose 5-phosphate(2-)  (cytoplasm)
   Genes: HK56_RS23985 or HK56_RS00620 or HK56_RS01840 or HK56_RS07940

Genes: HK56_RS13150, HK56_RS13145, HK56_RS13155, WP_002886941.1, WP_004153884.1, HK56_RS06410, HK56_RS23300, HK56_RS24105, HK56_RS25350, WP_002882537.1, HK56_RS13535, HK56_RS23980, 1284811.3.1717_2.peg, HK56_RS25355, HK56_RS26485, HK56_RS01875, WP_002914112.1, HK56_RS18475, WP_002911427.1, WP_002917960.1, WP_002908285.1, WP_002908287.1, 1284811.3.4454_18.peg, WP_002920775.1, HK56_RS16685, HK56_RS00050, HK56_RS21970, HK56_RS21815, 1284811.3.3686_32.peg, HK56_RS13545, WP_004151380.1, HK56_RS08510, HK56_RS25925, WP_002910407.1, WP_002915217.1, WP_002912697.1, HK56_RS13955, WP_002888368.1, HK56_RS01865, HK56_RS01885, WP_004151131.1, HK56_RS21165, HK56_RS16460, HK56_RS23970, WP_002920259.1, 1284811.3.87_39.peg, 1284811.3.2678_41.peg, 1284811.3.3974_41.peg, 1284811.3.989_41.peg, WP_002891360.1, 1284811.3.1992_44.peg, 1284811.3.1993_43.peg, 1284811.3.3973_42.peg, 1284811.3.525_43.peg, 1284811.3.526_44.peg, 1284811.3.96_42.peg, HK56_RS23985, HK56_RS00620, HK56_RS01840, HK56_RS07940